817.0 (lanl/friendlyNets): ubiquinol-8 biosynthesis (eukaryotic)
Organism: Bacteroides fragilis
3 reactions.
The model file names no subsystems; reactions are grouped by the subsystem or pathway that their identifiers have in BiGG, VMH, KEGG or MetaCyc, so a group may be only a fragment of its pathway.

1. RXN-9277 (rxn25474_c0), EC 1.14.13.-
   NADPH + O2 + H+ + 3-Octaprenyl-4-hydroxybenzoate → 3,4-dihydroxy-5-all-trans-octaprenylbenzoate + H2O + NADP  (cytosol)

2. 3-octaprenyl-4,5-dihydroxybenzoate methyltransferase (rxn22114_c0), EC 2.1.1.114
   S-Adenosyl-L-methionine + 3,4-dihydroxy-5-all-trans-octaprenylbenzoate → S-Adenosyl-homocysteine + H+ + 3-(3,7,11,15,19,23-octamethyltetracosa-2,6,10,14,18,22-hexaenyl) -4-hydroxy-5-methoxy-benzoic acid  (cytosol)

3. RXN-9283 (rxn25479_c0), EC 4.1.1.-
   3-(3,7,11,15,19,23-octamethyltetracosa-2,6,10,14,18,22-hexaenyl) -4-hydroxy-5-methoxy-benzoic acid + H+ → CO2 + 2-Octaprenyl-6-methoxyphenol  (cytosol)